1262748.0 (lanl/friendlyNets): Pantothenate and CoA biosynthesis
Organism: Bacteroides sp. CAG:709
3 reactions and 2 genes.
The model file names no subsystems; reactions are grouped by the subsystem or pathway that their identifiers have in BiGG, VMH, KEGG or MetaCyc, so a group may be only a fragment of its pathway.

reaction | equation | compartment | EC | gene rule | PMID
rxn00100_c0: ATP:dephospho-CoA 3'-phosphotransferase | Dephospho-CoA + ATP -> ADP + CoA + H+ | cytosol | 2.7.1.24 | CDA93514.1 | -
rxn01790_c0: (R)-Pantoate:NADP+ 2-oxidoreductase | Pantoate + NADP <-> 2-Dehydropantoate + NADPH + H+ | cytosol | 1.1.1.169 | CDA94613.1 | -
rxn06023_c0: CoA:apo-[acyl-carrier-protein] pantetheinephosphotransferase | CoA + apo-ACP -> Adenosine 3-5-bisphosphate + ACP | cytosol | 2.7.8.-, 2.7.8.7 | - | -

Genes: CDA93514.1, CDA94613.1